One subsystem of AGORA2 Enterococcus faecalis B1618, a genome-scale metabolic model of Enterococcus faecalis B1618, version 2.01: 11 reactions and 1 gene.

1. Cobinamide adenyltransferase, EC 2.5.1.17
   ATP + Cobinamide + H+ ⇌ Adenosyl cobinamide + triphosphate(5-)  (cytosol)
   MetaNetX MNXR81868

2. Adenosyl cobinamide kinase, EC 2.7.1.156
   Adenosyl cobinamide + ATP → Adenosyl cobinamide phosphate + ADP + H+  (cytosol)
   MetaNetX MNXR81559

3. Adenosyl cobinamide phosphate guanyltransferase, EC 2.7.1.156
   Adenosyl cobinamide phosphate + GTP + H+ → Adenosine-GDP-cobinamide + Diphosphate  (cytosol)
   MetaNetX MNXR356

4. Adenosylcobalamin 5-phosphate synthase, EC 3.1.3.73
   Adenosine-GDP-cobinamide + N1-(alpha-D-ribosyl)-5,6-dimethylbenzimidazole → Adenosylcobalamin + GMP + H+  (cytosol)
   MetaNetX MNXR81563

5. Oxygen Independent coproporphyrinogen-III oxidase, EC 1.3.99.22
   2 S-Adenosyl-L-methionine + Coproporphyrinogen III → 2 CO2 + 2 5-Deoxyadenosine + 2 L-methionine + Protoporphyrinogen IX  (cytosol)
   MetaNetX MNXR1273

6. protoporphyrinogen oxidase (anaerobic), EC 1.3.3.4
   3 Fumarate + Protoporphyrinogen IX → Protoporphyrin + 3 Succinate  (cytosol)
   MetaNetX MNXR69778

7. cob(I)yrinic acid a,c-diamide adenosyltransferase, EC 2.5.1.17
   ATP + Cob(I)yrinate a,c diamide + H+ → Adenosyl cobyrinate diamide + triphosphate(5-)  (cytosol)
   Genes: 1157346.3.1579_31.peg
   MetaNetX MNXR82082

8. alpha-ribazole 5-phosphate phosphatase, EC 3.1.3.-
   N1-(5-Phospho-alpha-D-ribosyl)-5,6-dimethylbenzimidazole + H2O → phosphate + N1-(alpha-D-ribosyl)-5,6-dimethylbenzimidazole  (cytosol)
   MetaNetX MNXR4671

9. uroporphyrinogen methyltransferase, EC 2.1.1.107
   2 S-Adenosyl-L-methionine + Uroporphyrinogen III → 2 S-Adenosyl-L-homocysteine + dihydrosirohydrochlorin + H+  (cytosol)
   MetaNetX MNXR5286

10. sirohydrochlorin dehydrogenase (NAD), EC 1.3.1.76, 2.1.1.107
   dihydrosirohydrochlorin + NAD+ → H+ + NADH + sirohydrochlorin  (cytosol)
   MetaNetX MNXR69898

11. sirohydrochlorin ferrochelatase, EC 2.1.1.107, 1.3.1.76, 4.99.1.4
   Fe2+ + sirohydrochlorin → 3 H+ + Siroheme  (cytosol)
   MetaNetX MNXR69900

Subsystem: Vitamin B12 metabolism